pyruvate fermentation to butanoate in Nostoc punctiforme
Subsystem of Nostoc-punctiforme (paromita98/RECONSTRUCTION-OF-GENOME-SCALE-METABOLIC-MODEL), a genome-scale metabolic model of Nostoc punctiforme. It holds 23 reactions and 2 genes.

- 2 Acetyl-CoA <-> CoA + Acetoacetyl-CoA in the cytosol. Acetyl-CoA:acetyl-CoA C-acetyltransferase (EC 2.3.1.16, 2.3.1.9), no gene assigned. KEGG R00238; MetaNetX MNXR95194.
- NAD + (S)-3-Hydroxybutyryl-CoA <-> H+ + NADH + Acetoacetyl-CoA in the cytosol. (S)-3-Hydroxybutanoyl-CoA:NAD+ oxidoreductase (EC 1.1.1.35), encoded by NC_010628_1_4313348_4312551. KEGG R01975; MetaNetX MNXR100541.
- NAD + (S)-3-Hydroxyhexadecanoyl-CoA <-> H+ + NADH + 3-Oxopalmitoyl-CoA in the cytosol. (S)-3-Hydroxyhexadecanoyl-CoA:NAD+ oxidoreductase (EC 1.1.1.35), encoded by NC_010628_1_4313348_4312551. KEGG R04737; MetaNetX MNXR100548.
- NAD + (S)-3-Hydroxydodecanoyl-CoA <-> H+ + NADH + 3-Oxododecanoyl-CoA in the cytosol. (S)-3-Hydroxydodecanoyl-CoA:NAD+ oxidoreductase (EC 1.1.1.35), encoded by NC_010628_1_4313348_4312551. KEGG R04741; MetaNetX MNXR100546.
- NAD + (S)-Hydroxydecanoyl-CoA <-> H+ + NADH + 3-Oxodecanoyl-CoA in the cytosol. (S)-Hydroxydecanoyl-CoA:NAD+ oxidoreductase (EC 1.1.1.35), encoded by NC_010628_1_4313348_4312551. KEGG R04743; MetaNetX MNXR100545.
- NAD + (S)-Hydroxyoctanoyl-CoA <-> H+ + NADH + 3-Oxooctanoyl-CoA in the cytosol. (S)-Hydroxyoctanoyl-CoA:NAD+ oxidoreductase (EC 1.1.1.35), encoded by NC_010628_1_4313348_4312551. KEGG R04745; MetaNetX MNXR100544.
- NAD + (S)-Hydroxyhexanoyl-CoA <-> H+ + NADH + 3-Oxohexanoyl-CoA in the cytosol. (S)-Hydroxyhexanoyl-CoA:NAD+ oxidoreductase (EC 1.1.1.35), encoded by NC_010628_1_4313348_4312551. KEGG R04748; MetaNetX MNXR100543.
- Acetyl-CoA + Butyryl-CoA <-> CoA + 3-Oxohexanoyl-CoA in the cytosol. butanoyl-CoA:acetyl-CoA C-butanoyltransferase (EC 2.3.1.16), no gene assigned. KEGG R01177; MetaNetX MNXR95196.
- NAD + 3alpha,7alpha,24-Trihydroxy-5beta-cholestanoyl-CoA <-> H+ + NADH + 3alpha,7alpha-Dihydroxy-5beta-24-oxocholestanoyl-CoA in the cytosol. 3alpha,7alpha,24-trihydroxy-5beta-cholestanoyl-CoA:NAD+ oxidoreductase (EC 1.1.1.35), encoded by NC_010628_1_4313348_4312551. KEGG R04810; MetaNetX MNXR109134.
- NAD + 3alpha,7alpha,12alpha,24-Tetrahydroxy-5beta-cholestanoyl-CoA <-> H+ + NADH + 3alpha,7alpha,12alpha-Trihydroxy-5beta-24-oxocholestanoyl-CoA in the cytosol. 3alpha,7alpha,12alpha,24-tetrahydroxy-5beta-cholestanoyl-CoA:NAD+ oxidoreductase (EC 1.1.1.35), encoded by NC_010628_1_4313348_4312551. KEGG R04812; MetaNetX MNXR109136.
- NAD + (24R,25R)-3alpha,7alpha,12alpha,24-Tetrahydroxy-5beta-cholestan-26- oyl-CoA <-> H+ + NADH + 3alpha,7alpha,12alpha-Trihydroxy-5beta-24-oxocholestanoyl-CoA in the cytosol. 3alpha,7alpha,12alpha,24-tetrahydroxy-5beta-cholestanoyl-CoA:NAD+ oxidoreductase (EC 1.1.1.35), encoded by NC_010628_1_4313348_4312551.
- NAD + (Hydroxymethylphenyl)succinyl-CoA <-> H+ + NADH + Benzoylsuccinyl-CoA in the cytosol. (3S)-3-Hydroxyacyl-CoA:NAD+ oxidoreductase (EC 1.1.1.35), encoded by NC_010628_1_4313348_4312551. KEGG R05575; MetaNetX MNXR109693.
- H+ + NADH + 3-Oxoadipyl-CoA -> NAD + (3S)-3-Hydroxyadipyl-CoA in the cytosol. (S)-3-hydroxyacyl-CoA:NAD+ oxidoreductase (EC 1.1.1.35), encoded by NC_010628_1_4313348_4312551. KEGG R06941; MetaNetX MNXR100555.
- NAD + (S)-3-Hydroxyacyl-CoA <-> H+ + NADH + 3-Oxoacyl-CoA in the cytosol. (3S)-3-Hydroxyacyl-CoA:NAD+ oxidoreductase (EC 1.1.1.35), encoded by NC_010628_1_4313348_4312551. KEGG R01778; MetaNetX MNXR100551.
- H+ + NADH + 3-Oxotetradecanoyl-CoA -> NAD + (S)-3-Hydroxytetradecanoyl-CoA in the cytosol. (S)-3-Hydroxytetradecanoyl-CoA:NAD+ oxidoreductase (EC 1.1.1.35), encoded by NC_010628_1_4313348_4312551. KEGG R04739; MetaNetX MNXR100547.
- NAD + 3-Hydroxy-OPC8-CoA <-> H+ + NADH + 3-Oxo-OPC8-CoA in the cytosol. rxn07680 (EC 1.1.1.35), encoded by NC_010628_1_4313348_4312551. KEGG R07890; MetaNetX MNXR111473.
- NAD + 3-Hydroxy-OPC6-CoA <-> H+ + NADH + 3-Oxo-OPC6-CoA in the cytosol. rxn07684 (EC 1.1.1.35), encoded by NC_010628_1_4313348_4312551. KEGG R07894; MetaNetX MNXR111477.
- NAD + 3-Hydroxy-OPC4-CoA <-> H+ + NADH + 3-Oxo-OPC4-CoA in the cytosol. rxn07688 (EC 1.1.1.35), encoded by NC_010628_1_4313348_4312551. KEGG R07898; MetaNetX MNXR111481.
- NAD + 3-Hydroxy-5-methylhex-4-enoyl-CoA <-> H+ + NADH + 5-Methyl-3-oxo-4-hexenoyl-CoA in the cytosol. 3-hydroxy-5-methylhex-4-enoyl-CoA:NAD+ oxidoreductase (EC 1.1.1.35), encoded by NC_010628_1_4313348_4312551. KEGG R08094; MetaNetX MNXR111673.
- NAD + (S)-3-Hydroxyoctadecanoyl-CoA -> H+ + NADH + 3-Oxostearoyl-CoA in the cytosol. 3-hydroxyacyl-CoA dehydrogenase (3-oxooctadecanoyl-CoA) (EC 1.1.1.35), encoded by NC_010628_1_4313348_4312551.
- NAD + (2R)-3-hydroxy-2-methylpropanoate <-> H+ + NADH + (2S)-2-methyl-3-oxopropanoate in the cytosol. 3-Hydroxy-2-methylpropanoate:NAD+ oxidoreductase (EC 1.1.1.35), encoded by NC_010628_1_4313348_4312551.
- H+ + CO2 + Acetyl-CoA + 2 Reducedferredoxin <-> Pyruvate + CoA + 2 Oxidizedferredoxin in the cytosol. pyruvate ferredoxin oxidoreductase (EC 1.2.7.1), no gene assigned.
- 2 NADH + Crotonyl-CoA + 2 Oxidizedferredoxin -> 2 NAD + Butyryl-CoA + 2 Reducedferredoxin in the cytosol. Butyryl-CoA dehydrogenase (Etf complex) (EC 1.3.1.109), encoded by NC_010628_1_4312055_4310946.

Genes: NC_010628_1_4313348_4312551, NC_010628_1_4312055_4310946